EMBL GEMs Atopobium vaginae DSM 15829: Reactions with no subsystem
Organism: Atopobium vaginae DSM 15829
7 reactions and 5 genes.

1. Alcohol dehydrogenase (ethanol, NADP), EC 1.1.1.71
   Acetaldehyde + H+ + NADPH => Ethanol + NADP+  (cytosol)
   Genes: I6G91_RS05680 [WP_010241304_1]

2. IMP cyclohydrolase, EC 3.5.4.10
   5-Formamido-1-(5-phospho-D-ribosyl)imidazole-4-carboxamide => H2O + IMP  (cytosol)
   Genes: WP_006302531.1

3. Phosphoglycerate kinase
   3-Phospho-D-glyceroyl phosphate + ADP <=> 3-Phospho-D-glycerate + ATP  (cytosol)
   Genes: I6G91_RS02920 [WP_006303210_1]

4. SCYSSL
   2 Reduced glutathione + S-Sulfo-L-cysteine <=> L-Cysteine + Oxidized glutathione + H+ + Sulfite  (cytosol)

5. Biomass reaction
   0.000215957 10-Formyltetrahydrofolate + 0.497466 L-Alanine + 0.000215957 S-Adenosyl-L-methionine + 0.286451 L-Arginine + 0.233442 L-Asparagine + 0.233442 L-Aspartate + 52.4155 ATP + 0.00504062 Calcium + 0.00504062 Chloride + 0.000557809 CoA + 9.68419e-05 Co2+ + 0.129292 CTP + 0.000686609 Cu2+ + 0.0886878 L-Cysteine + 0.0253397 DATP + 0.0261638 DCTP + 0.0261638 DGTP + 0.0253397 DTTP + 0.000215957 FAD + 0.00650293 Fe2+ + 0.00756142 Fe3+ + 0.254849 L-Glutamine + 0.254849 L-Glutamate + 0.59329 Glycine + 0.208303 GTP + 47.0666 H2O + 0.0917461 L-Histidine + 0.281354 L-Isoleucine + 0.189029 Potassium + 0.436303 L-Leucine + 0.332324 L-Lysine + 0.148832 L-Methionine + 0.00840103 Magnesium + 0.000215957 5,10-Methylenetetrahydrofolate + 0.000669178 Mn2+ + 9.68419e-05 Menaquinol 8 + 0.00177318 NAD+ + 0.000432883 NADP+ + 0.179414 L-Phenylalanine + 0.214074 L-Proline + 0.000215957 Pyridoxal 5'-phosphate + 0.000215957 Riboflavin + 0.208977 L-Serine + 0.004201 Sulfate + 0.000215957 5,6,7,8-Tetrahydrofolate + 0.000215957 Thiamine diphosphate + 0.245675 L-Threonine + 0.0550478 L-Tryptophan + 0.133541 L-Tyrosine + 0.0968419 Undecaprenyl-diphospho-N-acetylmuramoyl-(N-acetylglucosamine)-L-ala-D-glu-meso-2,6-diaminopimeloyl-D-ala-D-ala + 0.139553 UTP + 0.409798 L-Valine + 0.000330231 Zinc => 52.2462 ADP + 52.2462 H+ + 52.242 Phosphate + 0.749462 Diphosphate  (cytosol)

6. Ferredoxin : nadp reductase
   H+ + NADH + 2 NADP+ + Ferredoxin (reduced form 4:2) => NAD+ + 2 NADPH + Ferredoxin (oxidized form 4:2)  (cytosol)
   Genes: gltA [WP_006302418_1]

7. Pyruvate synthase
   CoA + Pyruvate + Ferredoxin (oxidized form 4:2) <=> Acetyl-CoA + CO2 + H+ + Ferredoxin (reduced form 4:2)  (cytosol)
   Genes: nifJ [WP_035434538_1]